Methionine Metabolism in an organism or community that the file does not name
Subsystem of bg11-EX_photon_e:127.48-EX_fe2_e:6.61eminus05-EX_fe3_e:6.02eminus05-deletion_IsiA_24h_30Context_Model (extrevaro/e-merlin), a genome-scale metabolic model of an organism or community that the file does not name. It holds 5 reactions and 3 genes.
The model file names no subsystems; reactions are grouped by the subsystem or pathway that their identifiers have in BiGG, VMH, KEGG or MetaCyc, so a group may be only a fragment of its pathway.

reaction | equation | compartment | EC | gene rule | PMID
Adenosylhomocysteinase | H2O + S-Adenosyl-L-homocysteine → Adenosine + L-Homocysteine | cytosol | 3.3.1.1 | SGL_RS09665 | -
Methionine synthase | L-Homocysteine + 5-Methyltetrahydrofolate → H+ + L-Methionine + 5,6,7,8-Tetrahydrofolate | cytosol | 2.1.1.13 | SGL_RS14710 | -
Methionine adenosyltransferase | H2O + ATP C10H12N5O13P3 + L-Methionine → Diphosphate + Phosphate + S-Adenosyl-L-methionine | cytosol | 2.5.1.6 | SGL_RS03470 | -
Homoserine O trans acetylase | Acetyl-CoA + L-Homoserine → CoA + O Acetyl L homoserine C6H11NO4 | cytosol | 2.3.1.31 | - | -
O acetylhomoserine  thiol  lyase | Hydrogen sulfide + O Acetyl L homoserine C6H11NO4 → H+ + Acetate + L-Homocysteine | cytosol | 2.5.1.49 | - | -